A KEGG organism pathway
Organism: Chlamydia trachomatis L2b/Ams2 (Prokaryotes > Bacteria > Chlamydiota > Chlamydia)
Derived from the reference map by orthology, which does not show that the pathway is active here.

Genes:
L2BAMS2_00266: DNA polymerase III subunit epsilon [K02342; EC 2.7.7.7]
L2BAMS2_00562: DNA polymerase III subunit epsilon [K02342; EC 2.7.7.7]
L2BAMS2_00572: DNA polymerase III subunit alpha [K02337; EC 2.7.7.7]
L2BAMS2_00188: DNA polymerase III subunit delta' [K02343; EC 2.7.7.7]
L2BAMS2_00344: DNA polymerase III subunits gamma and tau [K02343; EC 2.7.7.7]
L2BAMS2_00049: hypothetical protein [K02340; EC 2.7.7.7]
L2BAMS2_00078: DNA polymerase III subunit beta [K02338; EC 2.7.7.7]
L2BAMS2_00522: replicative DNA helicase [K02314; EC 5.6.2.3]
L2BAMS2_p3: putative helicase, DnaB family [K02314; EC 5.6.2.3]
L2BAMS2_00841: DNA primase [K02316; EC 2.7.7.101]
L2BAMS2_00046: single-stranded DNA-binding protein [K03111]
L2BAMS2_00031: ribonuclease HII [K03470; EC 3.1.26.4]
L2BAMS2_00009: ribonuclease HIII [K03471; EC 3.1.26.4]
L2BAMS2_00150: NAD-dependent DNA ligase LigA [K01972; EC 6.5.1.2]

This pathway is DNA replication - Chlamydia trachomatis L2b/Ams2.
KEGG pathway ctla03030
Class: Genetic Information Processing > Replication and repair

A complex network of interacting proteins and enzymes is required for DNA replication. Generally, DNA replication follows a multistep enzymatic pathway. At the DNA replication fork, a DNA helicase (DnaB or MCM complex) precedes the DNA synthetic machinery and unwinds the duplex parental DNA in cooperation with the SSB or RPA. On the leading strand, replication occurs continuously in a 5 to 3 direction, whereas on the lagging strand, DNA replication occurs discontinuously by synthesis and joining of short Okazaki fragments. In prokaryotes, the leading strand replication apparatus consists of a DNA polymerase (pol III core), a sliding clamp (beta), and a clamp loader (gamma delta complex). The DNA primase (DnaG) is needed to form RNA primers. Normally, during replication of the lagging-strand DNA template, an RNA primer is removed either by an RNase H or by the 5 to 3 exonuclease activity of DNA pol I, and the DNA ligase joins the Okazaki fragments. In eukaryotes, three DNA polymerases (alpha, delta, and epsilon) have been identified. DNA primase forms a permanent complex with DNA polymerase alpha. PCNA and RFC function as a clamp and a clamp loader. FEN 1 and RNase H1 remove the RNA from the Okazaki fragments and DNA ligase I joins the DNA.
